One subsystem of bin_29_2_acIII_SEED_model (celawson87/reverseEcology), a genome-scale metabolic model of an organism or community that the file does not name: 3 reactions and 1 gene.
The model file names no subsystems; reactions are grouped by the subsystem or pathway that their identifiers have in BiGG, VMH, KEGG or MetaCyc, so a group may be only a fragment of its pathway.

- 2 Geranylgeranyl diphosphate => PPi + Prephytoene diphosphate in the cytosol_0. Geranylgeranyl-diphosphate:geranylgeranyl-diphosphate (EC 2.5.1.32), encoded by bin_29_2_acIII_CDS_562.
- Prephytoene diphosphate => Phytoene + PPi in the cytosol_0. prephytoene diphosphate:geranylgeranyl-diphosphate (EC 2.5.1.32), encoded by bin_29_2_acIII_CDS_562.
- Prephytoene diphosphate => 15-cis-Phytoene + PPi in the cytosol_0. prephytoene diphosphate:geranylgeranyl-diphosphate (EC 2.5.1.32), encoded by bin_29_2_acIII_CDS_562.

Subsystem: Carotenoid biosynthesis